EMBL GEMs Corynebacterium variabile NRRL B 4201: Fatty Acid Degradation
Organism: Corynebacterium variabile NRRL B 4201
3 reactions and 6 genes.
The model file names no subsystems; reactions are grouped by the subsystem or pathway that their identifiers have in BiGG, VMH, KEGG or MetaCyc, so a group may be only a fragment of its pathway.

1. Acyl-CoA dehydrogenase (butanoyl-CoA) (ACOAD1), EC 1.3.99.2
   Crotonoyl-CoA + H+ + NADH => Butanoyl-CoA + NAD+  (cytosol)
   Genes: WP_030193632.1 or WP_030203071.1 or WP_030203152.1

2. Acyl-CoA dehydrogenase (hexanoyl-CoA) (ACOAD2), EC 1.3.1.44
   H+ + Trans-Hex-2-enoyl-CoA + NADH => Hexanoyl-CoA (n-C6:0CoA) + NAD+  (cytosol)
   Genes: WP_030193632.1 or WP_030203071.1

3. Fatty acid  CoA ligase  tetradecanoate (FACOAL140)
   ATP + CoA + Tetradecanoate (n-C14:0) => AMP + Diphosphate + Tetradecanoyl-CoA (n-C14:0CoA)  (cytosol)
   Genes: WP_030195057.1 or WP_030196771.1 or WP_030200922.1

Genes: WP_030193632.1, WP_030203071.1, WP_030203152.1, WP_030195057.1, WP_030196771.1, WP_030200922.1